Valine, leucine and isoleucine biosynthesis in Rhodococcus aetherivorans
Subsystem of KBase model GCF_000982715.1, a genome-scale metabolic model of Rhodococcus aetherivorans. It holds 9 reactions and 9 genes.
The model file names no subsystems; reactions are grouped by the subsystem or pathway that their identifiers have in BiGG, VMH, KEGG or MetaCyc, so a group may be only a fragment of its pathway.

reaction | equation | compartment | EC | gene rule | PMID
acetyl-CoA:3-methyl-2-oxobutanoate C-acetyltransferase (thioester-hydrolysing, carboxymethyl-forming) | H2O + Acetyl-CoA + 3-Methyl-2-oxobutanoate -> CoA + H+ + 2-Isopropylmalate | cytosol | 2.3.3.13, 4.1.3.12 | AAT18_RS02625 | -
2-Isopropylmalate hydro-lyase | 2-Isopropylmalate <-> H2O + 2-Isopropylmaleate | cytosol | 4.2.1.33 | AAT18_RS16240 or AAT18_RS16245 or (AAT18_RS16245 and AAT18_RS16240) | -
3-Isopropylmalate hydro-lyase | 3-Isopropylmalate <-> H2O + 2-Isopropylmaleate | cytosol | 4.2.1.33 | AAT18_RS16240 or AAT18_RS16245 or (AAT18_RS16245 and AAT18_RS16240) | -
(S)-2-Aceto-2-hydroxybutanoate:NADP+ oxidoreductase (isomerizing) | 2-Aceto-2-hydroxybutanoate <-> (R)-3-Hydroxy-3-methyl-2-oxopentanoate | cytosol | 1.1.1.86, 5.4.99.3 | AAT18_RS16305 | -
(R)-2,3-Dihydroxy-3-methylpentanoate:NADP+ oxidoreductase (isomerizing) | NADP + 2,3-Dihydroxy-3-methylvalerate <-> NADPH + H+ + (R)-3-Hydroxy-3-methyl-2-oxopentanoate | cytosol | 1.1.1.86 | AAT18_RS16305 | -
3-Isopropylmalate:NAD+ oxidoreductase | NAD + 3-Isopropylmalate <-> NADH + H+ + 2-isopropyl-3-oxosuccinate | cytosol | 1.1.1.85 | AAT18_RS14635 and AAT18_RS16290 | -
L-Isoleucine:NAD+ oxidoreductase(deaminating) | H2O + NAD + L-Isoleucine <-> NADH + NH3 + H+ + 3MOP | cytosol | 1.4.1.9 | AAT18_RS15635 | -
(R)-2,3-Dihydroxy-3-methylpentanoate hydro-lyase | 2,3-Dihydroxy-3-methylvalerate -> H2O + 3MOP | cytosol | 4.2.1.9 | AAT18_RS23275 and AAT18_RS16325 | -
(R)-2,3-Dihydroxy-3-methylbutanoate:NADP+ oxidoreductase (isomerizing) | NADP + 2,3-Dihydroxy-isovalerate <-> NADPH + H+ + 2-Oxo-3-hydroxyisovalerate | cytosol | 1.1.1.86 | AAT18_RS16305 | -